modelSCE_Insulin (edkerk/pcSecYeastSpecies): Transport (part 4 of 50)
Organism: Saccharomyces cerevisiae S288C
9744 reactions and 290 genes.
The model file names no subsystems; reactions are grouped by the subsystem or pathway that their identifiers have in BiGG, VMH, KEGG or MetaCyc, so a group may be only a fragment of its pathway.

reaction | equation | compartment | EC | gene rule | PMID
r_1484: inositol phosphomannosylinositol phosphoceramide B (C26) [Golgi] SLIME rxn | inositol phosphomannosylinositol phosphoceramide B (C26) [Golgi] -> 0.284483 C18:0 chain [cytoplasm] + 0.396698 C26:0 chain [cytoplasm] + 1.34258 inositol phosphomannosylinositol phosphoceramide backbone [Golgi] | several | - | - | -
r_1926: M(IP)2C transport | inositol phosphomannosylinositol phosphoceramide B (C26) [Golgi] <-> inositol phosphomannosylinositol phosphoceramide B (C26) [endoplasmic reticulum] | several | - | - | -
r_3396: inositolphosphotransferase (PI (1-16:0, 2-16:1) MIPC-C (C24)) | mannosylinositol phosphorylceramide C (C24) [Golgi] + 1-phosphatidyl-1D-myo-inositol (1-16:0, 2-16:1) [Golgi membrane] -> inositol phosphomannosylinositol phosphoceramide C (C24) [Golgi] + diglyceride (1-16:0, 2-16:1) [Golgi membrane] | several | - | IPT1 [YDR072C] | -
r_1485: inositol phosphomannosylinositol phosphoceramide C (C24) [Golgi] SLIME rxn | inositol phosphomannosylinositol phosphoceramide C (C24) [Golgi] -> 0.284483 C18:0 chain [cytoplasm] + 0.368644 C24:0 chain [cytoplasm] + 1.33053 inositol phosphomannosylinositol phosphoceramide backbone [Golgi] | several | - | - | -
r_1923: M(IP)2C transport | inositol phosphomannosylinositol phosphoceramide C (C24) [Golgi] <-> inositol phosphomannosylinositol phosphoceramide C (C24) [endoplasmic reticulum] | several | - | - | -
r_3404: inositolphosphotransferase (PI (1-16:0, 2-16:1) MIPC-C (C26)) | mannosylinositol phosphorylceramide C (C26) [Golgi] + 1-phosphatidyl-1D-myo-inositol (1-16:0, 2-16:1) [Golgi membrane] -> inositol phosphomannosylinositol phosphoceramide C (C26) [Golgi] + diglyceride (1-16:0, 2-16:1) [Golgi membrane] | several | - | IPT1 [YDR072C] | -
r_1486: inositol phosphomannosylinositol phosphoceramide C (C26) [Golgi] SLIME rxn | inositol phosphomannosylinositol phosphoceramide C (C26) [Golgi] -> 0.284483 C18:0 chain [cytoplasm] + 0.396698 C26:0 chain [cytoplasm] + 1.35858 inositol phosphomannosylinositol phosphoceramide backbone [Golgi] | several | - | - | -
r_1928: M(IP)2C transport | inositol phosphomannosylinositol phosphoceramide C (C26) [Golgi] <-> inositol phosphomannosylinositol phosphoceramide C (C26) [endoplasmic reticulum] | several | - | - | -
r_3412: inositolphosphotransferase (PI (1-16:0, 2-16:1) MIPC-D (C24)) | mannosylinositol phosphorylceramide D (C24) [Golgi] + 1-phosphatidyl-1D-myo-inositol (1-16:0, 2-16:1) [Golgi membrane] -> inositol phosphomannosylinositol phosphoceramide D (C24) [Golgi] + diglyceride (1-16:0, 2-16:1) [Golgi membrane] | several | - | IPT1 [YDR072C] | -
r_1487: inositol phosphomannosylinositol phosphoceramide D (C24) [Golgi] SLIME rxn | inositol phosphomannosylinositol phosphoceramide D (C24) [Golgi] -> 0.284483 C18:0 chain [cytoplasm] + 0.368644 C24:0 chain [cytoplasm] + 1.34653 inositol phosphomannosylinositol phosphoceramide backbone [Golgi] | several | - | - | -
r_1924: M(IP)2C transport | inositol phosphomannosylinositol phosphoceramide D (C24) [Golgi] <-> inositol phosphomannosylinositol phosphoceramide D (C24) [endoplasmic reticulum] | several | - | - | -
r_3420: inositolphosphotransferase (PI (1-16:0, 2-16:1) MIPC-D (C26)) | mannosylinositol phosphorylceramide D (C26) [Golgi] + 1-phosphatidyl-1D-myo-inositol (1-16:0, 2-16:1) [Golgi membrane] -> inositol phosphomannosylinositol phosphoceramide D (C26) [Golgi] + diglyceride (1-16:0, 2-16:1) [Golgi membrane] | several | - | IPT1 [YDR072C] | -
r_1488: inositol phosphomannosylinositol phosphoceramide D (C26) [Golgi] SLIME rxn | inositol phosphomannosylinositol phosphoceramide D (C26) [Golgi] -> 0.284483 C18:0 chain [cytoplasm] + 0.396698 C26:0 chain [cytoplasm] + 1.37458 inositol phosphomannosylinositol phosphoceramide backbone [Golgi] | several | - | - | -
r_1929: M(IP)2C transport | inositol phosphomannosylinositol phosphoceramide D (C26) [Golgi] <-> inositol phosphomannosylinositol phosphoceramide D (C26) [endoplasmic reticulum] | several | - | - | -
r_3428: IPC synthase (PI (1-16:0, 2-16:1) ceramide-1 (C24)) | ceramide-1 (C24) [Golgi] + 1-phosphatidyl-1D-myo-inositol (1-16:0, 2-16:1) [Golgi membrane] -> inositol-P-ceramide A (C24) [Golgi] + diglyceride (1-16:0, 2-16:1) [Golgi membrane] | several | - | KEI1 [YDR367W] and AUR1 [YKL004W] | -
r_1453: inositol-P-ceramide A (C24) [Golgi] SLIME rxn | inositol-P-ceramide A (C24) [Golgi] -> 0.894264 inositol-P-ceramide backbone [Golgi] + 0.284483 C18:0 chain [cytoplasm] + 0.368644 C24:0 chain [cytoplasm] | several | - | - | -
r_1851: IPC transport | inositol-P-ceramide A (C24) [Golgi] <-> inositol-P-ceramide A (C24) [endoplasmic reticulum] | several | - | - | -
r_3436: IPC synthase (PI (1-16:0, 2-16:1) ceramide-1 (C26)) | ceramide-1 (C26) [Golgi] + 1-phosphatidyl-1D-myo-inositol (1-16:0, 2-16:1) [Golgi membrane] -> inositol-P-ceramide A (C26) [Golgi] + diglyceride (1-16:0, 2-16:1) [Golgi membrane] | several | - | KEI1 [YDR367W] and AUR1 [YKL004W] | -
r_1454: inositol-P-ceramide A (C26) [Golgi] SLIME rxn | inositol-P-ceramide A (C26) [Golgi] -> 0.922318 inositol-P-ceramide backbone [Golgi] + 0.284483 C18:0 chain [cytoplasm] + 0.396698 C26:0 chain [cytoplasm] | several | - | - | -
r_1856: IPC transport | inositol-P-ceramide A (C26) [Golgi] <-> inositol-P-ceramide A (C26) [endoplasmic reticulum] | several | - | - | -
r_3460: IPC synthase (PI (1-16:0, 2-16:1) ceramide-2 (C24)) | ceramide-2 (C24) [Golgi] + 1-phosphatidyl-1D-myo-inositol (1-16:0, 2-16:1) [Golgi membrane] -> inositol-P-ceramide B (C24) [Golgi] + diglyceride (1-16:0, 2-16:1) [Golgi membrane] | several | - | KEI1 [YDR367W] and AUR1 [YKL004W] | -
r_1455: inositol-P-ceramide B (C24) [Golgi] SLIME rxn | inositol-P-ceramide B (C24) [Golgi] -> 0.910264 inositol-P-ceramide backbone [Golgi] + 0.284483 C18:0 chain [cytoplasm] + 0.368644 C24:0 chain [cytoplasm] | several | - | - | -
r_1852: IPC transport | inositol-P-ceramide B (C24) [Golgi] <-> inositol-P-ceramide B (C24) [endoplasmic reticulum] | several | - | - | -
r_3468: IPC synthase (PI (1-16:0, 2-16:1) ceramide-2 (C26)) | ceramide-2 (C26) [Golgi] + 1-phosphatidyl-1D-myo-inositol (1-16:0, 2-16:1) [Golgi membrane] -> inositol-P-ceramide B (C26) [Golgi] + diglyceride (1-16:0, 2-16:1) [Golgi membrane] | several | - | KEI1 [YDR367W] and AUR1 [YKL004W] | -
r_1456: inositol-P-ceramide B (C26) [Golgi] SLIME rxn | inositol-P-ceramide B (C26) [Golgi] -> 0.938317 inositol-P-ceramide backbone [Golgi] + 0.284483 C18:0 chain [cytoplasm] + 0.396698 C26:0 chain [cytoplasm] | several | - | - | -
r_1857: IPC transport | inositol-P-ceramide B (C26) [Golgi] <-> inositol-P-ceramide B (C26) [endoplasmic reticulum] | several | - | - | -
r_3492: IPC synthase (PI (1-16:0, 2-16:1) ceramide-4 (C24)) | ceramide-4 (C24) [Golgi] + 1-phosphatidyl-1D-myo-inositol (1-16:0, 2-16:1) [Golgi membrane] -> inositol-P-ceramide D (C24) [Golgi] + diglyceride (1-16:0, 2-16:1) [Golgi membrane] | several | - | KEI1 [YDR367W] and AUR1 [YKL004W] | -
r_1457: inositol-P-ceramide D (C24) [Golgi] SLIME rxn | inositol-P-ceramide D (C24) [Golgi] -> 0.942262 inositol-P-ceramide backbone [Golgi] + 0.284483 C18:0 chain [cytoplasm] + 0.368644 C24:0 chain [cytoplasm] | several | - | - | -
r_1855: IPC transport | inositol-P-ceramide D (C24) [Golgi] <-> inositol-P-ceramide D (C24) [endoplasmic reticulum] | several | - | - | -
r_3500: IPC synthase (PI (1-16:0, 2-16:1) ceramide-4 (C26)) | ceramide-4 (C26) [Golgi] + 1-phosphatidyl-1D-myo-inositol (1-16:0, 2-16:1) [Golgi membrane] -> inositol-P-ceramide D (C26) [Golgi] + diglyceride (1-16:0, 2-16:1) [Golgi membrane] | several | - | KEI1 [YDR367W] and AUR1 [YKL004W] | -
r_1458: inositol-P-ceramide D (C26) [Golgi] SLIME rxn | inositol-P-ceramide D (C26) [Golgi] -> 0.970316 inositol-P-ceramide backbone [Golgi] + 0.284483 C18:0 chain [cytoplasm] + 0.396698 C26:0 chain [cytoplasm] | several | - | - | -
r_1860: IPC transport | inositol-P-ceramide D (C26) [Golgi] <-> inositol-P-ceramide D (C26) [endoplasmic reticulum] | several | - | - | -
r_3837: 1-phosphatidyl-1D-myo-inositol (1-16:0, 2-16:1) transport, ER membrane-vacuolar membrane | 1-phosphatidyl-1D-myo-inositol (1-16:0, 2-16:1) [endoplasmic reticulum membrane] <-> 1-phosphatidyl-1D-myo-inositol (1-16:0, 2-16:1) [vacuolar membrane] | several | - | - | -
r_3869: 1-phosphatidyl-1D-myo-inositol (1-16:0, 2-16:1) transport, ER membrane-cell envelope | 1-phosphatidyl-1D-myo-inositol (1-16:0, 2-16:1) [endoplasmic reticulum membrane] <-> 1-phosphatidyl-1D-myo-inositol (1-16:0, 2-16:1) [cell envelope] | several | - | - | -
r_3929: 1-phosphatidyl-1D-myo-inositol (1-16:0, 2-16:1) transport, ER membrane-nucleus | 1-phosphatidyl-1D-myo-inositol (1-16:0, 2-16:1) [endoplasmic reticulum membrane] <-> 1-phosphatidyl-1D-myo-inositol (1-16:0, 2-16:1) [nucleus] | several | - | - | -
r_3563: 1-phosphatidyl-1D-myo-inositol (1-16:1, 2-16:1) transport, cytoplasm-ER membrane | 1-phosphatidyl-1D-myo-inositol (1-16:1, 2-16:1) [cytoplasm] <-> 1-phosphatidyl-1D-myo-inositol (1-16:1, 2-16:1) [endoplasmic reticulum membrane] | several | - | - | -
r_3806: 1-phosphatidyl-1D-myo-inositol (1-16:1, 2-16:1) transport, ER membrane-Golgi membrane | 1-phosphatidyl-1D-myo-inositol (1-16:1, 2-16:1) [endoplasmic reticulum membrane] <-> 1-phosphatidyl-1D-myo-inositol (1-16:1, 2-16:1) [Golgi membrane] | several | - | - | -
r_3349: inositolphosphotransferase (PI (1-16:1, 2-16:1) MIPC-A (C24)) | mannosylinositol phosphorylceramide A (C24) [Golgi] + 1-phosphatidyl-1D-myo-inositol (1-16:1, 2-16:1) [Golgi membrane] -> inositol phosphomannosylinositol phosphoceramide A (C24) [Golgi] + diglyceride (1-16:1, 2-16:1) [Golgi membrane] | several | - | IPT1 [YDR072C] | -
r_3357: inositolphosphotransferase (PI (1-16:1, 2-16:1) MIPC-A (C26)) | mannosylinositol phosphorylceramide A (C26) [Golgi] + 1-phosphatidyl-1D-myo-inositol (1-16:1, 2-16:1) [Golgi membrane] -> inositol phosphomannosylinositol phosphoceramide A (C26) [Golgi] + diglyceride (1-16:1, 2-16:1) [Golgi membrane] | several | - | IPT1 [YDR072C] | -
r_3365: inositolphosphotransferase (PI (1-16:1, 2-16:1) MIPC-B' (C24)) | mannosylinositol phosphorylceramide B' (C24) [Golgi] + 1-phosphatidyl-1D-myo-inositol (1-16:1, 2-16:1) [Golgi membrane] -> inositol phosphomannosylinositol phosphoceramide B' (C24) [Golgi] + diglyceride (1-16:1, 2-16:1) [Golgi membrane] | several | - | IPT1 [YDR072C] | -
r_3373: inositolphosphotransferase (PI (1-16:1, 2-16:1) MIPC-B' (C26)) | mannosylinositol phosphorylceramide B' (C26) [Golgi] + 1-phosphatidyl-1D-myo-inositol (1-16:1, 2-16:1) [Golgi membrane] -> inositol phosphomannosylinositol phosphoceramide B' (C26) [Golgi] + diglyceride (1-16:1, 2-16:1) [Golgi membrane] | several | - | IPT1 [YDR072C] | -
r_3381: inositolphosphotransferase (PI (1-16:1, 2-16:1) MIPC-B (C24)) | mannosylinositol phosphorylceramide B (C24) [Golgi] + 1-phosphatidyl-1D-myo-inositol (1-16:1, 2-16:1) [Golgi membrane] -> inositol phosphomannosylinositol phosphoceramide B (C24) [Golgi] + diglyceride (1-16:1, 2-16:1) [Golgi membrane] | several | - | IPT1 [YDR072C] | -
r_3389: inositolphosphotransferase (PI (1-16:1, 2-16:1) MIPC-B (C26)) | mannosylinositol phosphorylceramide B (C26) [Golgi] + 1-phosphatidyl-1D-myo-inositol (1-16:1, 2-16:1) [Golgi membrane] -> inositol phosphomannosylinositol phosphoceramide B (C26) [Golgi] + diglyceride (1-16:1, 2-16:1) [Golgi membrane] | several | - | IPT1 [YDR072C] | -
r_3397: inositolphosphotransferase (PI (1-16:1, 2-16:1) MIPC-C (C24)) | mannosylinositol phosphorylceramide C (C24) [Golgi] + 1-phosphatidyl-1D-myo-inositol (1-16:1, 2-16:1) [Golgi membrane] -> inositol phosphomannosylinositol phosphoceramide C (C24) [Golgi] + diglyceride (1-16:1, 2-16:1) [Golgi membrane] | several | - | IPT1 [YDR072C] | -
r_3405: inositolphosphotransferase (PI (1-16:1, 2-16:1) MIPC-C (C26)) | mannosylinositol phosphorylceramide C (C26) [Golgi] + 1-phosphatidyl-1D-myo-inositol (1-16:1, 2-16:1) [Golgi membrane] -> inositol phosphomannosylinositol phosphoceramide C (C26) [Golgi] + diglyceride (1-16:1, 2-16:1) [Golgi membrane] | several | - | IPT1 [YDR072C] | -
r_3413: inositolphosphotransferase (PI (1-16:1, 2-16:1) MIPC-D (C24)) | mannosylinositol phosphorylceramide D (C24) [Golgi] + 1-phosphatidyl-1D-myo-inositol (1-16:1, 2-16:1) [Golgi membrane] -> inositol phosphomannosylinositol phosphoceramide D (C24) [Golgi] + diglyceride (1-16:1, 2-16:1) [Golgi membrane] | several | - | IPT1 [YDR072C] | -
r_3421: inositolphosphotransferase (PI (1-16:1, 2-16:1) MIPC-D (C26)) | mannosylinositol phosphorylceramide D (C26) [Golgi] + 1-phosphatidyl-1D-myo-inositol (1-16:1, 2-16:1) [Golgi membrane] -> inositol phosphomannosylinositol phosphoceramide D (C26) [Golgi] + diglyceride (1-16:1, 2-16:1) [Golgi membrane] | several | - | IPT1 [YDR072C] | -
r_3429: IPC synthase (PI (1-16:1, 2-16:1) ceramide-1 (C24)) | ceramide-1 (C24) [Golgi] + 1-phosphatidyl-1D-myo-inositol (1-16:1, 2-16:1) [Golgi membrane] -> inositol-P-ceramide A (C24) [Golgi] + diglyceride (1-16:1, 2-16:1) [Golgi membrane] | several | - | KEI1 [YDR367W] and AUR1 [YKL004W] | -
r_3437: IPC synthase (PI (1-16:1, 2-16:1) ceramide-1 (C26)) | ceramide-1 (C26) [Golgi] + 1-phosphatidyl-1D-myo-inositol (1-16:1, 2-16:1) [Golgi membrane] -> inositol-P-ceramide A (C26) [Golgi] + diglyceride (1-16:1, 2-16:1) [Golgi membrane] | several | - | KEI1 [YDR367W] and AUR1 [YKL004W] | -
r_3461: IPC synthase (PI (1-16:1, 2-16:1) ceramide-2 (C24)) | ceramide-2 (C24) [Golgi] + 1-phosphatidyl-1D-myo-inositol (1-16:1, 2-16:1) [Golgi membrane] -> inositol-P-ceramide B (C24) [Golgi] + diglyceride (1-16:1, 2-16:1) [Golgi membrane] | several | - | KEI1 [YDR367W] and AUR1 [YKL004W] | -
r_3469: IPC synthase (PI (1-16:1, 2-16:1) ceramide-2 (C26)) | ceramide-2 (C26) [Golgi] + 1-phosphatidyl-1D-myo-inositol (1-16:1, 2-16:1) [Golgi membrane] -> inositol-P-ceramide B (C26) [Golgi] + diglyceride (1-16:1, 2-16:1) [Golgi membrane] | several | - | KEI1 [YDR367W] and AUR1 [YKL004W] | -
r_3493: IPC synthase (PI (1-16:1, 2-16:1) ceramide-4 (C24)) | ceramide-4 (C24) [Golgi] + 1-phosphatidyl-1D-myo-inositol (1-16:1, 2-16:1) [Golgi membrane] -> inositol-P-ceramide D (C24) [Golgi] + diglyceride (1-16:1, 2-16:1) [Golgi membrane] | several | - | KEI1 [YDR367W] and AUR1 [YKL004W] | -
r_3501: IPC synthase (PI (1-16:1, 2-16:1) ceramide-4 (C26)) | ceramide-4 (C26) [Golgi] + 1-phosphatidyl-1D-myo-inositol (1-16:1, 2-16:1) [Golgi membrane] -> inositol-P-ceramide D (C26) [Golgi] + diglyceride (1-16:1, 2-16:1) [Golgi membrane] | several | - | KEI1 [YDR367W] and AUR1 [YKL004W] | -
r_3838: 1-phosphatidyl-1D-myo-inositol (1-16:1, 2-16:1) transport, ER membrane-vacuolar membrane | 1-phosphatidyl-1D-myo-inositol (1-16:1, 2-16:1) [endoplasmic reticulum membrane] <-> 1-phosphatidyl-1D-myo-inositol (1-16:1, 2-16:1) [vacuolar membrane] | several | - | - | -
r_3870: 1-phosphatidyl-1D-myo-inositol (1-16:1, 2-16:1) transport, ER membrane-cell envelope | 1-phosphatidyl-1D-myo-inositol (1-16:1, 2-16:1) [endoplasmic reticulum membrane] <-> 1-phosphatidyl-1D-myo-inositol (1-16:1, 2-16:1) [cell envelope] | several | - | - | -
r_3930: 1-phosphatidyl-1D-myo-inositol (1-16:1, 2-16:1) transport, ER membrane-nucleus | 1-phosphatidyl-1D-myo-inositol (1-16:1, 2-16:1) [endoplasmic reticulum membrane] <-> 1-phosphatidyl-1D-myo-inositol (1-16:1, 2-16:1) [nucleus] | several | - | - | -
r_3564: 1-phosphatidyl-1D-myo-inositol (1-18:0, 2-16:1) transport, cytoplasm-ER membrane | 1-phosphatidyl-1D-myo-inositol (1-18:0, 2-16:1) [cytoplasm] <-> 1-phosphatidyl-1D-myo-inositol (1-18:0, 2-16:1) [endoplasmic reticulum membrane] | several | - | - | -
r_3807: 1-phosphatidyl-1D-myo-inositol (1-18:0, 2-16:1) transport, ER membrane-Golgi membrane | 1-phosphatidyl-1D-myo-inositol (1-18:0, 2-16:1) [endoplasmic reticulum membrane] <-> 1-phosphatidyl-1D-myo-inositol (1-18:0, 2-16:1) [Golgi membrane] | several | - | - | -
r_3350: inositolphosphotransferase (PI (1-18:0, 2-16:1) MIPC-A (C24)) | mannosylinositol phosphorylceramide A (C24) [Golgi] + 1-phosphatidyl-1D-myo-inositol (1-18:0, 2-16:1) [Golgi membrane] -> inositol phosphomannosylinositol phosphoceramide A (C24) [Golgi] + diglyceride (1-18:0, 2-16:1) [Golgi membrane] | several | - | IPT1 [YDR072C] | -
r_3358: inositolphosphotransferase (PI (1-18:0, 2-16:1) MIPC-A (C26)) | mannosylinositol phosphorylceramide A (C26) [Golgi] + 1-phosphatidyl-1D-myo-inositol (1-18:0, 2-16:1) [Golgi membrane] -> inositol phosphomannosylinositol phosphoceramide A (C26) [Golgi] + diglyceride (1-18:0, 2-16:1) [Golgi membrane] | several | - | IPT1 [YDR072C] | -
r_3366: inositolphosphotransferase (PI (1-18:0, 2-16:1) MIPC-B' (C24)) | mannosylinositol phosphorylceramide B' (C24) [Golgi] + 1-phosphatidyl-1D-myo-inositol (1-18:0, 2-16:1) [Golgi membrane] -> inositol phosphomannosylinositol phosphoceramide B' (C24) [Golgi] + diglyceride (1-18:0, 2-16:1) [Golgi membrane] | several | - | IPT1 [YDR072C] | -
r_3374: inositolphosphotransferase (PI (1-18:0, 2-16:1) MIPC-B' (C26)) | mannosylinositol phosphorylceramide B' (C26) [Golgi] + 1-phosphatidyl-1D-myo-inositol (1-18:0, 2-16:1) [Golgi membrane] -> inositol phosphomannosylinositol phosphoceramide B' (C26) [Golgi] + diglyceride (1-18:0, 2-16:1) [Golgi membrane] | several | - | IPT1 [YDR072C] | -
r_3382: inositolphosphotransferase (PI (1-18:0, 2-16:1) MIPC-B (C24)) | mannosylinositol phosphorylceramide B (C24) [Golgi] + 1-phosphatidyl-1D-myo-inositol (1-18:0, 2-16:1) [Golgi membrane] -> inositol phosphomannosylinositol phosphoceramide B (C24) [Golgi] + diglyceride (1-18:0, 2-16:1) [Golgi membrane] | several | - | IPT1 [YDR072C] | -
r_3390: inositolphosphotransferase (PI (1-18:0, 2-16:1) MIPC-B (C26)) | mannosylinositol phosphorylceramide B (C26) [Golgi] + 1-phosphatidyl-1D-myo-inositol (1-18:0, 2-16:1) [Golgi membrane] -> inositol phosphomannosylinositol phosphoceramide B (C26) [Golgi] + diglyceride (1-18:0, 2-16:1) [Golgi membrane] | several | - | IPT1 [YDR072C] | -
r_3398: inositolphosphotransferase (PI (1-18:0, 2-16:1) MIPC-C (C24)) | mannosylinositol phosphorylceramide C (C24) [Golgi] + 1-phosphatidyl-1D-myo-inositol (1-18:0, 2-16:1) [Golgi membrane] -> inositol phosphomannosylinositol phosphoceramide C (C24) [Golgi] + diglyceride (1-18:0, 2-16:1) [Golgi membrane] | several | - | IPT1 [YDR072C] | -
r_3406: inositolphosphotransferase (PI (1-18:0, 2-16:1) MIPC-C (C26)) | mannosylinositol phosphorylceramide C (C26) [Golgi] + 1-phosphatidyl-1D-myo-inositol (1-18:0, 2-16:1) [Golgi membrane] -> inositol phosphomannosylinositol phosphoceramide C (C26) [Golgi] + diglyceride (1-18:0, 2-16:1) [Golgi membrane] | several | - | IPT1 [YDR072C] | -
r_3414: inositolphosphotransferase (PI (1-18:0, 2-16:1) MIPC-D (C24)) | mannosylinositol phosphorylceramide D (C24) [Golgi] + 1-phosphatidyl-1D-myo-inositol (1-18:0, 2-16:1) [Golgi membrane] -> inositol phosphomannosylinositol phosphoceramide D (C24) [Golgi] + diglyceride (1-18:0, 2-16:1) [Golgi membrane] | several | - | IPT1 [YDR072C] | -
r_3422: inositolphosphotransferase (PI (1-18:0, 2-16:1) MIPC-D (C26)) | mannosylinositol phosphorylceramide D (C26) [Golgi] + 1-phosphatidyl-1D-myo-inositol (1-18:0, 2-16:1) [Golgi membrane] -> inositol phosphomannosylinositol phosphoceramide D (C26) [Golgi] + diglyceride (1-18:0, 2-16:1) [Golgi membrane] | several | - | IPT1 [YDR072C] | -
r_3430: IPC synthase (PI (1-18:0, 2-16:1) ceramide-1 (C24)) | ceramide-1 (C24) [Golgi] + 1-phosphatidyl-1D-myo-inositol (1-18:0, 2-16:1) [Golgi membrane] -> inositol-P-ceramide A (C24) [Golgi] + diglyceride (1-18:0, 2-16:1) [Golgi membrane] | several | - | KEI1 [YDR367W] and AUR1 [YKL004W] | -
r_3438: IPC synthase (PI (1-18:0, 2-16:1) ceramide-1 (C26)) | ceramide-1 (C26) [Golgi] + 1-phosphatidyl-1D-myo-inositol (1-18:0, 2-16:1) [Golgi membrane] -> inositol-P-ceramide A (C26) [Golgi] + diglyceride (1-18:0, 2-16:1) [Golgi membrane] | several | - | KEI1 [YDR367W] and AUR1 [YKL004W] | -
r_3462: IPC synthase (PI (1-18:0, 2-16:1) ceramide-2 (C24)) | ceramide-2 (C24) [Golgi] + 1-phosphatidyl-1D-myo-inositol (1-18:0, 2-16:1) [Golgi membrane] -> inositol-P-ceramide B (C24) [Golgi] + diglyceride (1-18:0, 2-16:1) [Golgi membrane] | several | - | KEI1 [YDR367W] and AUR1 [YKL004W] | -
r_3470: IPC synthase (PI (1-18:0, 2-16:1) ceramide-2 (C26)) | ceramide-2 (C26) [Golgi] + 1-phosphatidyl-1D-myo-inositol (1-18:0, 2-16:1) [Golgi membrane] -> inositol-P-ceramide B (C26) [Golgi] + diglyceride (1-18:0, 2-16:1) [Golgi membrane] | several | - | KEI1 [YDR367W] and AUR1 [YKL004W] | -
r_3494: IPC synthase (PI (1-18:0, 2-16:1) ceramide-4 (C24)) | ceramide-4 (C24) [Golgi] + 1-phosphatidyl-1D-myo-inositol (1-18:0, 2-16:1) [Golgi membrane] -> inositol-P-ceramide D (C24) [Golgi] + diglyceride (1-18:0, 2-16:1) [Golgi membrane] | several | - | KEI1 [YDR367W] and AUR1 [YKL004W] | -
r_3502: IPC synthase (PI (1-18:0, 2-16:1) ceramide-4 (C26)) | ceramide-4 (C26) [Golgi] + 1-phosphatidyl-1D-myo-inositol (1-18:0, 2-16:1) [Golgi membrane] -> inositol-P-ceramide D (C26) [Golgi] + diglyceride (1-18:0, 2-16:1) [Golgi membrane] | several | - | KEI1 [YDR367W] and AUR1 [YKL004W] | -
r_3839: 1-phosphatidyl-1D-myo-inositol (1-18:0, 2-16:1) transport, ER membrane-vacuolar membrane | 1-phosphatidyl-1D-myo-inositol (1-18:0, 2-16:1) [endoplasmic reticulum membrane] <-> 1-phosphatidyl-1D-myo-inositol (1-18:0, 2-16:1) [vacuolar membrane] | several | - | - | -
r_3871: 1-phosphatidyl-1D-myo-inositol (1-18:0, 2-16:1) transport, ER membrane-cell envelope | 1-phosphatidyl-1D-myo-inositol (1-18:0, 2-16:1) [endoplasmic reticulum membrane] <-> 1-phosphatidyl-1D-myo-inositol (1-18:0, 2-16:1) [cell envelope] | several | - | - | -
r_3931: 1-phosphatidyl-1D-myo-inositol (1-18:0, 2-16:1) transport, ER membrane-nucleus | 1-phosphatidyl-1D-myo-inositol (1-18:0, 2-16:1) [endoplasmic reticulum membrane] <-> 1-phosphatidyl-1D-myo-inositol (1-18:0, 2-16:1) [nucleus] | several | - | - | -
r_3565: 1-phosphatidyl-1D-myo-inositol (1-18:1, 2-16:1) transport, cytoplasm-ER membrane | 1-phosphatidyl-1D-myo-inositol (1-18:1, 2-16:1) [cytoplasm] <-> 1-phosphatidyl-1D-myo-inositol (1-18:1, 2-16:1) [endoplasmic reticulum membrane] | several | - | - | -
r_3808: 1-phosphatidyl-1D-myo-inositol (1-18:1, 2-16:1) transport, ER membrane-Golgi membrane | 1-phosphatidyl-1D-myo-inositol (1-18:1, 2-16:1) [endoplasmic reticulum membrane] <-> 1-phosphatidyl-1D-myo-inositol (1-18:1, 2-16:1) [Golgi membrane] | several | - | - | -
r_3351: inositolphosphotransferase (PI (1-18:1, 2-16:1) MIPC-A (C24)) | mannosylinositol phosphorylceramide A (C24) [Golgi] + 1-phosphatidyl-1D-myo-inositol (1-18:1, 2-16:1) [Golgi membrane] -> inositol phosphomannosylinositol phosphoceramide A (C24) [Golgi] + diglyceride (1-18:1, 2-16:1) [Golgi membrane] | several | - | IPT1 [YDR072C] | -
r_3359: inositolphosphotransferase (PI (1-18:1, 2-16:1) MIPC-A (C26)) | mannosylinositol phosphorylceramide A (C26) [Golgi] + 1-phosphatidyl-1D-myo-inositol (1-18:1, 2-16:1) [Golgi membrane] -> inositol phosphomannosylinositol phosphoceramide A (C26) [Golgi] + diglyceride (1-18:1, 2-16:1) [Golgi membrane] | several | - | IPT1 [YDR072C] | -
r_3367: inositolphosphotransferase (PI (1-18:1, 2-16:1) MIPC-B' (C24)) | mannosylinositol phosphorylceramide B' (C24) [Golgi] + 1-phosphatidyl-1D-myo-inositol (1-18:1, 2-16:1) [Golgi membrane] -> inositol phosphomannosylinositol phosphoceramide B' (C24) [Golgi] + diglyceride (1-18:1, 2-16:1) [Golgi membrane] | several | - | IPT1 [YDR072C] | -
r_3375: inositolphosphotransferase (PI (1-18:1, 2-16:1) MIPC-B' (C26)) | mannosylinositol phosphorylceramide B' (C26) [Golgi] + 1-phosphatidyl-1D-myo-inositol (1-18:1, 2-16:1) [Golgi membrane] -> inositol phosphomannosylinositol phosphoceramide B' (C26) [Golgi] + diglyceride (1-18:1, 2-16:1) [Golgi membrane] | several | - | IPT1 [YDR072C] | -
r_3383: inositolphosphotransferase (PI (1-18:1, 2-16:1) MIPC-B (C24)) | mannosylinositol phosphorylceramide B (C24) [Golgi] + 1-phosphatidyl-1D-myo-inositol (1-18:1, 2-16:1) [Golgi membrane] -> inositol phosphomannosylinositol phosphoceramide B (C24) [Golgi] + diglyceride (1-18:1, 2-16:1) [Golgi membrane] | several | - | IPT1 [YDR072C] | -
r_3391: inositolphosphotransferase (PI (1-18:1, 2-16:1) MIPC-B (C26)) | mannosylinositol phosphorylceramide B (C26) [Golgi] + 1-phosphatidyl-1D-myo-inositol (1-18:1, 2-16:1) [Golgi membrane] -> inositol phosphomannosylinositol phosphoceramide B (C26) [Golgi] + diglyceride (1-18:1, 2-16:1) [Golgi membrane] | several | - | IPT1 [YDR072C] | -
r_3399: inositolphosphotransferase (PI (1-18:1, 2-16:1) MIPC-C (C24)) | mannosylinositol phosphorylceramide C (C24) [Golgi] + 1-phosphatidyl-1D-myo-inositol (1-18:1, 2-16:1) [Golgi membrane] -> inositol phosphomannosylinositol phosphoceramide C (C24) [Golgi] + diglyceride (1-18:1, 2-16:1) [Golgi membrane] | several | - | IPT1 [YDR072C] | -
r_3407: inositolphosphotransferase (PI (1-18:1, 2-16:1) MIPC-C (C26)) | mannosylinositol phosphorylceramide C (C26) [Golgi] + 1-phosphatidyl-1D-myo-inositol (1-18:1, 2-16:1) [Golgi membrane] -> inositol phosphomannosylinositol phosphoceramide C (C26) [Golgi] + diglyceride (1-18:1, 2-16:1) [Golgi membrane] | several | - | IPT1 [YDR072C] | -
r_3415: inositolphosphotransferase (PI (1-18:1, 2-16:1) MIPC-D (C24)) | mannosylinositol phosphorylceramide D (C24) [Golgi] + 1-phosphatidyl-1D-myo-inositol (1-18:1, 2-16:1) [Golgi membrane] -> inositol phosphomannosylinositol phosphoceramide D (C24) [Golgi] + diglyceride (1-18:1, 2-16:1) [Golgi membrane] | several | - | IPT1 [YDR072C] | -
r_3423: inositolphosphotransferase (PI (1-18:1, 2-16:1) MIPC-D (C26)) | mannosylinositol phosphorylceramide D (C26) [Golgi] + 1-phosphatidyl-1D-myo-inositol (1-18:1, 2-16:1) [Golgi membrane] -> inositol phosphomannosylinositol phosphoceramide D (C26) [Golgi] + diglyceride (1-18:1, 2-16:1) [Golgi membrane] | several | - | IPT1 [YDR072C] | -
r_3431: IPC synthase (PI (1-18:1, 2-16:1) ceramide-1 (C24)) | ceramide-1 (C24) [Golgi] + 1-phosphatidyl-1D-myo-inositol (1-18:1, 2-16:1) [Golgi membrane] -> inositol-P-ceramide A (C24) [Golgi] + diglyceride (1-18:1, 2-16:1) [Golgi membrane] | several | - | KEI1 [YDR367W] and AUR1 [YKL004W] | -
r_3439: IPC synthase (PI (1-18:1, 2-16:1) ceramide-1 (C26)) | ceramide-1 (C26) [Golgi] + 1-phosphatidyl-1D-myo-inositol (1-18:1, 2-16:1) [Golgi membrane] -> inositol-P-ceramide A (C26) [Golgi] + diglyceride (1-18:1, 2-16:1) [Golgi membrane] | several | - | KEI1 [YDR367W] and AUR1 [YKL004W] | -
r_3463: IPC synthase (PI (1-18:1, 2-16:1) ceramide-2 (C24)) | ceramide-2 (C24) [Golgi] + 1-phosphatidyl-1D-myo-inositol (1-18:1, 2-16:1) [Golgi membrane] -> inositol-P-ceramide B (C24) [Golgi] + diglyceride (1-18:1, 2-16:1) [Golgi membrane] | several | - | KEI1 [YDR367W] and AUR1 [YKL004W] | -
r_3471: IPC synthase (PI (1-18:1, 2-16:1) ceramide-2 (C26)) | ceramide-2 (C26) [Golgi] + 1-phosphatidyl-1D-myo-inositol (1-18:1, 2-16:1) [Golgi membrane] -> inositol-P-ceramide B (C26) [Golgi] + diglyceride (1-18:1, 2-16:1) [Golgi membrane] | several | - | KEI1 [YDR367W] and AUR1 [YKL004W] | -
r_3495: IPC synthase (PI (1-18:1, 2-16:1) ceramide-4 (C24)) | ceramide-4 (C24) [Golgi] + 1-phosphatidyl-1D-myo-inositol (1-18:1, 2-16:1) [Golgi membrane] -> inositol-P-ceramide D (C24) [Golgi] + diglyceride (1-18:1, 2-16:1) [Golgi membrane] | several | - | KEI1 [YDR367W] and AUR1 [YKL004W] | -
r_3503: IPC synthase (PI (1-18:1, 2-16:1) ceramide-4 (C26)) | ceramide-4 (C26) [Golgi] + 1-phosphatidyl-1D-myo-inositol (1-18:1, 2-16:1) [Golgi membrane] -> inositol-P-ceramide D (C26) [Golgi] + diglyceride (1-18:1, 2-16:1) [Golgi membrane] | several | - | KEI1 [YDR367W] and AUR1 [YKL004W] | -
r_3840: 1-phosphatidyl-1D-myo-inositol (1-18:1, 2-16:1) transport, ER membrane-vacuolar membrane | 1-phosphatidyl-1D-myo-inositol (1-18:1, 2-16:1) [endoplasmic reticulum membrane] <-> 1-phosphatidyl-1D-myo-inositol (1-18:1, 2-16:1) [vacuolar membrane] | several | - | - | -
r_3872: 1-phosphatidyl-1D-myo-inositol (1-18:1, 2-16:1) transport, ER membrane-cell envelope | 1-phosphatidyl-1D-myo-inositol (1-18:1, 2-16:1) [endoplasmic reticulum membrane] <-> 1-phosphatidyl-1D-myo-inositol (1-18:1, 2-16:1) [cell envelope] | several | - | - | -
r_3932: 1-phosphatidyl-1D-myo-inositol (1-18:1, 2-16:1) transport, ER membrane-nucleus | 1-phosphatidyl-1D-myo-inositol (1-18:1, 2-16:1) [endoplasmic reticulum membrane] <-> 1-phosphatidyl-1D-myo-inositol (1-18:1, 2-16:1) [nucleus] | several | - | - | -
r_3566: 1-phosphatidyl-1D-myo-inositol (1-16:0, 2-18:1) transport, cytoplasm-ER membrane | 1-phosphatidyl-1D-myo-inositol (1-16:0, 2-18:1) [cytoplasm] <-> 1-phosphatidyl-1D-myo-inositol (1-16:0, 2-18:1) [endoplasmic reticulum membrane] | several | - | - | -
r_3809: 1-phosphatidyl-1D-myo-inositol (1-16:0, 2-18:1) transport, ER membrane-Golgi membrane | 1-phosphatidyl-1D-myo-inositol (1-16:0, 2-18:1) [endoplasmic reticulum membrane] <-> 1-phosphatidyl-1D-myo-inositol (1-16:0, 2-18:1) [Golgi membrane] | several | - | - | -
r_3352: inositolphosphotransferase (PI (1-16:0, 2-18:1) MIPC-A (C24)) | mannosylinositol phosphorylceramide A (C24) [Golgi] + 1-phosphatidyl-1D-myo-inositol (1-16:0, 2-18:1) [Golgi membrane] -> inositol phosphomannosylinositol phosphoceramide A (C24) [Golgi] + diglyceride (1-16:0, 2-18:1) [Golgi membrane] | several | - | IPT1 [YDR072C] | -
r_3360: inositolphosphotransferase (PI (1-16:0, 2-18:1) MIPC-A (C26)) | mannosylinositol phosphorylceramide A (C26) [Golgi] + 1-phosphatidyl-1D-myo-inositol (1-16:0, 2-18:1) [Golgi membrane] -> inositol phosphomannosylinositol phosphoceramide A (C26) [Golgi] + diglyceride (1-16:0, 2-18:1) [Golgi membrane] | several | - | IPT1 [YDR072C] | -
r_3368: inositolphosphotransferase (PI (1-16:0, 2-18:1) MIPC-B' (C24)) | mannosylinositol phosphorylceramide B' (C24) [Golgi] + 1-phosphatidyl-1D-myo-inositol (1-16:0, 2-18:1) [Golgi membrane] -> inositol phosphomannosylinositol phosphoceramide B' (C24) [Golgi] + diglyceride (1-16:0, 2-18:1) [Golgi membrane] | several | - | IPT1 [YDR072C] | -
r_3376: inositolphosphotransferase (PI (1-16:0, 2-18:1) MIPC-B' (C26)) | mannosylinositol phosphorylceramide B' (C26) [Golgi] + 1-phosphatidyl-1D-myo-inositol (1-16:0, 2-18:1) [Golgi membrane] -> inositol phosphomannosylinositol phosphoceramide B' (C26) [Golgi] + diglyceride (1-16:0, 2-18:1) [Golgi membrane] | several | - | IPT1 [YDR072C] | -
r_3384: inositolphosphotransferase (PI (1-16:0, 2-18:1) MIPC-B (C24)) | mannosylinositol phosphorylceramide B (C24) [Golgi] + 1-phosphatidyl-1D-myo-inositol (1-16:0, 2-18:1) [Golgi membrane] -> inositol phosphomannosylinositol phosphoceramide B (C24) [Golgi] + diglyceride (1-16:0, 2-18:1) [Golgi membrane] | several | - | IPT1 [YDR072C] | -
r_3392: inositolphosphotransferase (PI (1-16:0, 2-18:1) MIPC-B (C26)) | mannosylinositol phosphorylceramide B (C26) [Golgi] + 1-phosphatidyl-1D-myo-inositol (1-16:0, 2-18:1) [Golgi membrane] -> inositol phosphomannosylinositol phosphoceramide B (C26) [Golgi] + diglyceride (1-16:0, 2-18:1) [Golgi membrane] | several | - | IPT1 [YDR072C] | -
r_3400: inositolphosphotransferase (PI (1-16:0, 2-18:1) MIPC-C (C24)) | mannosylinositol phosphorylceramide C (C24) [Golgi] + 1-phosphatidyl-1D-myo-inositol (1-16:0, 2-18:1) [Golgi membrane] -> inositol phosphomannosylinositol phosphoceramide C (C24) [Golgi] + diglyceride (1-16:0, 2-18:1) [Golgi membrane] | several | - | IPT1 [YDR072C] | -
r_3408: inositolphosphotransferase (PI (1-16:0, 2-18:1) MIPC-C (C26)) | mannosylinositol phosphorylceramide C (C26) [Golgi] + 1-phosphatidyl-1D-myo-inositol (1-16:0, 2-18:1) [Golgi membrane] -> inositol phosphomannosylinositol phosphoceramide C (C26) [Golgi] + diglyceride (1-16:0, 2-18:1) [Golgi membrane] | several | - | IPT1 [YDR072C] | -
r_3416: inositolphosphotransferase (PI (1-16:0, 2-18:1) MIPC-D (C24)) | mannosylinositol phosphorylceramide D (C24) [Golgi] + 1-phosphatidyl-1D-myo-inositol (1-16:0, 2-18:1) [Golgi membrane] -> inositol phosphomannosylinositol phosphoceramide D (C24) [Golgi] + diglyceride (1-16:0, 2-18:1) [Golgi membrane] | several | - | IPT1 [YDR072C] | -
r_3424: inositolphosphotransferase (PI (1-16:0, 2-18:1) MIPC-D (C26)) | mannosylinositol phosphorylceramide D (C26) [Golgi] + 1-phosphatidyl-1D-myo-inositol (1-16:0, 2-18:1) [Golgi membrane] -> inositol phosphomannosylinositol phosphoceramide D (C26) [Golgi] + diglyceride (1-16:0, 2-18:1) [Golgi membrane] | several | - | IPT1 [YDR072C] | -
r_3432: IPC synthase (PI (1-16:0, 2-18:1) ceramide-1 (C24)) | ceramide-1 (C24) [Golgi] + 1-phosphatidyl-1D-myo-inositol (1-16:0, 2-18:1) [Golgi membrane] -> inositol-P-ceramide A (C24) [Golgi] + diglyceride (1-16:0, 2-18:1) [Golgi membrane] | several | - | KEI1 [YDR367W] and AUR1 [YKL004W] | -
r_3440: IPC synthase (PI (1-16:0, 2-18:1) ceramide-1 (C26)) | ceramide-1 (C26) [Golgi] + 1-phosphatidyl-1D-myo-inositol (1-16:0, 2-18:1) [Golgi membrane] -> inositol-P-ceramide A (C26) [Golgi] + diglyceride (1-16:0, 2-18:1) [Golgi membrane] | several | - | KEI1 [YDR367W] and AUR1 [YKL004W] | -
r_3464: IPC synthase (PI (1-16:0, 2-18:1) ceramide-2 (C24)) | ceramide-2 (C24) [Golgi] + 1-phosphatidyl-1D-myo-inositol (1-16:0, 2-18:1) [Golgi membrane] -> inositol-P-ceramide B (C24) [Golgi] + diglyceride (1-16:0, 2-18:1) [Golgi membrane] | several | - | KEI1 [YDR367W] and AUR1 [YKL004W] | -
r_3472: IPC synthase (PI (1-16:0, 2-18:1) ceramide-2 (C26)) | ceramide-2 (C26) [Golgi] + 1-phosphatidyl-1D-myo-inositol (1-16:0, 2-18:1) [Golgi membrane] -> inositol-P-ceramide B (C26) [Golgi] + diglyceride (1-16:0, 2-18:1) [Golgi membrane] | several | - | KEI1 [YDR367W] and AUR1 [YKL004W] | -
r_3496: IPC synthase (PI (1-16:0, 2-18:1) ceramide-4 (C24)) | ceramide-4 (C24) [Golgi] + 1-phosphatidyl-1D-myo-inositol (1-16:0, 2-18:1) [Golgi membrane] -> inositol-P-ceramide D (C24) [Golgi] + diglyceride (1-16:0, 2-18:1) [Golgi membrane] | several | - | KEI1 [YDR367W] and AUR1 [YKL004W] | -
r_3504: IPC synthase (PI (1-16:0, 2-18:1) ceramide-4 (C26)) | ceramide-4 (C26) [Golgi] + 1-phosphatidyl-1D-myo-inositol (1-16:0, 2-18:1) [Golgi membrane] -> inositol-P-ceramide D (C26) [Golgi] + diglyceride (1-16:0, 2-18:1) [Golgi membrane] | several | - | KEI1 [YDR367W] and AUR1 [YKL004W] | -
r_3841: 1-phosphatidyl-1D-myo-inositol (1-16:0, 2-18:1) transport, ER membrane-vacuolar membrane | 1-phosphatidyl-1D-myo-inositol (1-16:0, 2-18:1) [endoplasmic reticulum membrane] <-> 1-phosphatidyl-1D-myo-inositol (1-16:0, 2-18:1) [vacuolar membrane] | several | - | - | -
r_3873: 1-phosphatidyl-1D-myo-inositol (1-16:0, 2-18:1) transport, ER membrane-cell envelope | 1-phosphatidyl-1D-myo-inositol (1-16:0, 2-18:1) [endoplasmic reticulum membrane] <-> 1-phosphatidyl-1D-myo-inositol (1-16:0, 2-18:1) [cell envelope] | several | - | - | -
r_3933: 1-phosphatidyl-1D-myo-inositol (1-16:0, 2-18:1) transport, ER membrane-nucleus | 1-phosphatidyl-1D-myo-inositol (1-16:0, 2-18:1) [endoplasmic reticulum membrane] <-> 1-phosphatidyl-1D-myo-inositol (1-16:0, 2-18:1) [nucleus] | several | - | - | -
r_3567: 1-phosphatidyl-1D-myo-inositol (1-16:1, 2-18:1) transport, cytoplasm-ER membrane | 1-phosphatidyl-1D-myo-inositol (1-16:1, 2-18:1) [cytoplasm] <-> 1-phosphatidyl-1D-myo-inositol (1-16:1, 2-18:1) [endoplasmic reticulum membrane] | several | - | - | -
r_3810: 1-phosphatidyl-1D-myo-inositol (1-16:1, 2-18:1) transport, ER membrane-Golgi membrane | 1-phosphatidyl-1D-myo-inositol (1-16:1, 2-18:1) [endoplasmic reticulum membrane] <-> 1-phosphatidyl-1D-myo-inositol (1-16:1, 2-18:1) [Golgi membrane] | several | - | - | -
r_3353: inositolphosphotransferase (PI (1-16:1, 2-18:1) MIPC-A (C24)) | mannosylinositol phosphorylceramide A (C24) [Golgi] + 1-phosphatidyl-1D-myo-inositol (1-16:1, 2-18:1) [Golgi membrane] -> inositol phosphomannosylinositol phosphoceramide A (C24) [Golgi] + diglyceride (1-16:1, 2-18:1) [Golgi membrane] | several | - | IPT1 [YDR072C] | -
r_3361: inositolphosphotransferase (PI (1-16:1, 2-18:1) MIPC-A (C26)) | mannosylinositol phosphorylceramide A (C26) [Golgi] + 1-phosphatidyl-1D-myo-inositol (1-16:1, 2-18:1) [Golgi membrane] -> inositol phosphomannosylinositol phosphoceramide A (C26) [Golgi] + diglyceride (1-16:1, 2-18:1) [Golgi membrane] | several | - | IPT1 [YDR072C] | -
r_3369: inositolphosphotransferase (PI (1-16:1, 2-18:1) MIPC-B' (C24)) | mannosylinositol phosphorylceramide B' (C24) [Golgi] + 1-phosphatidyl-1D-myo-inositol (1-16:1, 2-18:1) [Golgi membrane] -> inositol phosphomannosylinositol phosphoceramide B' (C24) [Golgi] + diglyceride (1-16:1, 2-18:1) [Golgi membrane] | several | - | IPT1 [YDR072C] | -
r_3377: inositolphosphotransferase (PI (1-16:1, 2-18:1) MIPC-B' (C26)) | mannosylinositol phosphorylceramide B' (C26) [Golgi] + 1-phosphatidyl-1D-myo-inositol (1-16:1, 2-18:1) [Golgi membrane] -> inositol phosphomannosylinositol phosphoceramide B' (C26) [Golgi] + diglyceride (1-16:1, 2-18:1) [Golgi membrane] | several | - | IPT1 [YDR072C] | -
r_3385: inositolphosphotransferase (PI (1-16:1, 2-18:1) MIPC-B (C24)) | mannosylinositol phosphorylceramide B (C24) [Golgi] + 1-phosphatidyl-1D-myo-inositol (1-16:1, 2-18:1) [Golgi membrane] -> inositol phosphomannosylinositol phosphoceramide B (C24) [Golgi] + diglyceride (1-16:1, 2-18:1) [Golgi membrane] | several | - | IPT1 [YDR072C] | -
r_3393: inositolphosphotransferase (PI (1-16:1, 2-18:1) MIPC-B (C26)) | mannosylinositol phosphorylceramide B (C26) [Golgi] + 1-phosphatidyl-1D-myo-inositol (1-16:1, 2-18:1) [Golgi membrane] -> inositol phosphomannosylinositol phosphoceramide B (C26) [Golgi] + diglyceride (1-16:1, 2-18:1) [Golgi membrane] | several | - | IPT1 [YDR072C] | -
r_3401: inositolphosphotransferase (PI (1-16:1, 2-18:1) MIPC-C (C24)) | mannosylinositol phosphorylceramide C (C24) [Golgi] + 1-phosphatidyl-1D-myo-inositol (1-16:1, 2-18:1) [Golgi membrane] -> inositol phosphomannosylinositol phosphoceramide C (C24) [Golgi] + diglyceride (1-16:1, 2-18:1) [Golgi membrane] | several | - | IPT1 [YDR072C] | -